Transport, Outer Membrane in an organism or community that the file does not name
Subsystem of SRR9205581.asm1 (Gibbons-Lab/2021_microbiome_course_data), a genome-scale metabolic model of an organism or community that the file does not name. It holds 27 reactions and 4 genes.
The model file names no subsystems; reactions are grouped by the subsystem or pathway that their identifiers have in BiGG, VMH, KEGG or MetaCyc, so a group may be only a fragment of its pathway.

- 1,4-alpha-D-glucan [extracellular space] => 1,4-alpha-D-glucan [periplasm]. 1,4-alpha-D-glucan transport via diffusion (extracellular to periplasm) irreversible (EC 2.4.1.161), no gene assigned.
- 2,5-diketo-D-gluconate [extracellular space] <=> 2,5-diketo-D-gluconate [periplasm]. 2 5 diketo D gluconate transport via diffusion  extracellular to periplasm, no gene assigned.
- 4-Hydroxybenzoate [extracellular space] <=> 4-Hydroxybenzoate [periplasm]. 4-Hydroxybenzoate transport (extracellular), no gene assigned.
- 4 Oxopentanoate [extracellular space] <=> 4 Oxopentanoate [periplasm]. 4 Oxopentanoate transport via diffusion, no gene assigned.
- Ampicillin [extracellular space] <=> Ampicillin [periplasm]. Ampicilin transport  extracellular, no gene assigned.
- L-Carnosine [extracellular space] <=> L-Carnosine [periplasm]. L Carnosine transport via diffusion  extracellular to periplasm, no gene assigned.
- Chloramphenicol [periplasm] + H+ [periplasm] => Chloramphenicol [extracellular space] + H+ [cytosol]. Chloramphenicol transport via TolC system, encoded by (k141_4_92 and k141_4_93) or (k141_6_177 and k141_6_178).
- Carbon monoxide [extracellular space] <=> Carbon monoxide [periplasm]. Co transport via diffusion (extracellular to periplasm), spontaneous (no gene).
- Doxorubicin [periplasm] + H+ [periplasm] => Doxorubicin [extracellular space] + H+ [cytosol]. Doxorubicin transport via TolC system, encoded by k141_4_92 and k141_4_93.
- Fe(III)dicitrate [extracellular space] + H+ [periplasm] => Fe(III)dicitrate [periplasm] + H+ [cytosol]. Ferric-dicitrate transport via ton system (extracellular), no gene assigned.
- Fe-enterobactin [extracellular space] + H+ [periplasm] => Fe-enterobactin [periplasm] + H+ [cytosol]. Fe-enterobactin transport via ton system (extracellular), no gene assigned.
- Fusidic acid [periplasm] + H+ [periplasm] => Fusidic acid [extracellular space] + H+ [cytosol]. Fusidic acid transport via TolC system, encoded by k141_4_92 and k141_4_93.
- Bicarbonate [extracellular space] <=> Bicarbonate [periplasm]. Bicarbonate transport via diffusion (extracellular to periplasm), no gene assigned.
- L-Cysteate [extracellular space] <=> L-Cysteate [periplasm]. L-cysteate transport via ABC system  (extracellular to periplasm), no gene assigned.
- Maltohexaose [extracellular space] => Maltohexaose [periplasm]. Maltohexaose transport via diffusion (extracellular to periplasm) irreversible, no gene assigned.
- Maltose [extracellular space] => Maltose [periplasm]. MaltoseMaltotriose transport via diffusion (extracellular to periplasm) irreversible, no gene assigned.
- M-Xylene [extracellular space] <=> M-Xylene [periplasm]. M xylene  outer membrane porin transport, no gene assigned.
- Phenylethyl alcohol [extracellular space] <=> Phenylethyl alcohol [periplasm]. Phenylethanol transport difusion, no gene assigned.
- Diphosphate [extracellular space] <=> Diphosphate [periplasm]. Diphosphate transporter  periplasm, no gene assigned.
- P-methyltoluene [extracellular space] <=> P-methyltoluene [periplasm]. P xylene  outer membrane porin transport, no gene assigned.
- 3 Hydroxytetradecanoic acid [periplasm] <=> 3 Hydroxytetradecanoic acid [extracellular space]. R 3 Hydroxy acid transport diffusion C140  extracellularperiplasm, no gene assigned.
- H+ [periplasm] + Salmochelin-S4-Fe-III [extracellular space] => H+ [cytosol] + Salmochelin-S4-Fe-III [periplasm]. Salmochelin S4 Fe III transport via ton system extracellular, no gene assigned.
- 2 4 6 Trinitrotoluene [extracellular space] => 2 4 6 Trinitrotoluene [periplasm]. Trinitrotoluene transport via diffusion  extracellular to periplasm  irreversible, no gene assigned.
- Toluene [extracellular space] <=> Toluene [periplasm]. Toluene  outer membrane porin transport, no gene assigned.
- H+ [periplasm] + Tetracycline [periplasm] => H+ [cytosol] + Tetracycline [extracellular space]. Tetracycline transport via TolC system, encoded by (k141_4_92 and k141_4_93) or (k141_6_177 and k141_6_178).
- Novobiocin [extracellular space] <=> Novobiocin [periplasm]. Novobiocin transport via diffusion (extracellular to periplasm), spontaneous (no gene).
- H+ [periplasm] + Novobiocin [periplasm] => H+ [cytosol] + Novobiocin [extracellular space]. Novobiocin transport via TolC system, encoded by k141_4_92 and k141_4_93.